Miscellaneous in Salmonella enterica subsp enterica serovar Dublin str CT 02021853
Subsystem of AGORA2 Salmonella enterica subsp enterica serovar Dublin str CT 02021853, a genome-scale metabolic model of Salmonella enterica subsp enterica serovar Dublin str CT 02021853, version 2.01. It holds 16 reactions and 31 genes.

- ADP + beta-L-Aldose 1-phosphate <-> ADP-aldose + hydrogenphosphate in the cytosol. ADP:alpha-D-aldose-1-phosphate adenylyltransferase, encoded by WP_001092256.1.
- Amide + Water <-> R total + Ammonium in the cytosol. Amide hydrolase, encoded by SED_RS21755 or WP_000800208.1.
- 2,3-bisphosphonato-D-glycerate(5-) + ATP + proton <-> ADP + Cyclic 2,3-bisphospho-D-glycerate + hydrogenphosphate in the cytosol. cyclic 2,3-diphosphoglycerate synthase, encoded by SED_RS15780 or WP_001219253.1.
- L-arginine + Glyceraldehyde 3-phosphate <-> proton + L-N2-(2-Carboxyethyl)arginine + hydrogenphosphate in the cytosol. D-Glyceraldehyde 3-phosphate phosphatase, encoded by SED_RS17700 or WP_000357287.1.
- Carbon dioxide + Water <-> proton + Bicarbonate in the cytosol. Carboxylic Acid Dissociation (EC 4.2.1.1), encoded by (SED_RS01310 or SED_RS00040 or WP_001541566.1) or WP_000651591.1.
- Peptidylproline-(Omega=0) <-> Peptidylproline-(Omega=180) in the cytosol. Peptidylproline Cis-Trans-Isomerase (EC 5.2.1.8), encoded by WP_000969438.1 or WP_000861341.1.
- N-Substituted-Aminoacyl-tRNA + Water -> N-Substituted-Amino-Acid + tRNA in the cytosol. Aminoacyl-tRNA Aminoacylhydrolase (EC 3.1.1.29), encoded by SED_RS20915.
- Peptide-2-[3-Carboxy-3-(Methylammonio)Propyl]-L-Histidine + S-Adenosyl-L-homocysteine + proton <-> Peptide-2-(3-Carboxy-3-Aminopropyl)-L-Histidine + S-Adenosyl-L-methionine in the cytosol. S-Adenosyl-L-Methionine:2- (3-Carboxy-3-Aminopropyl)-L-Histidine Methyltransferase (EC 2.1.1.98), encoded by WP_000068730.1.
- 2-Hydroxymethylnaphthalene + Nicotinamide adenine dinucleotide <-> 2-Naphthaldehyde + proton + Nicotinamide adenine dinucleotide - reduced in the cytosol. alcohol:NAD+ oxidoreductase, encoded by SED_RS07930 or WP_000152558.1 or WP_000864924.1 or SED_RS23405 or SED_RS08865 or WP_000645184.1.
- 1-Hydroxymethylnaphthalene + Nicotinamide adenine dinucleotide <-> 1-Naphthaldehyde + proton + Nicotinamide adenine dinucleotide - reduced in the cytosol. alcohol:NAD+ oxidoreductase, encoded by WP_000645184.1 or SED_RS08865 or SED_RS23405 or WP_000152558.1 or WP_000864924.1 or SED_RS07930.
- Water + Phosphate monoester <-> proton + alcohol + hydrogenphosphate in the cytosol. Orthophosphoric-monoester phosphohydrolase (alkaline optimum), encoded by WP_000217910.1 or WP_000985575.1.
- Nicotinamide adenine dinucleotide + Peptide diphthamide <-> proton + Nicotinamide + Peptide N-(ADP-D-ribosyl)diphthamide in the cytosol. NAD+:peptide-diphthamide N-(ADP-D-ribosyl)transferase, encoded by SED_RS23890 or WP_000477838.1.
- Primary alcohol + Nicotinamide adenine dinucleotide <-> Aldehyde + proton + Nicotinamide adenine dinucleotide - reduced in the cytosol. primary_alcohol:NAD+ oxidoreductase, encoded by WP_000864924.1 or WP_000152558.1 or SED_RS07930 or SED_RS08865 or SED_RS23405 or WP_000645184.1.
- [Acetyl-CoA carboxylase] phosphate + Water <-> [Acetyl-CoA carboxylase] + proton + hydrogenphosphate in the cytosol. [Acetyl-CoA carboxylase] phosphate phosphohydrolase, encoded by WP_000482226.1.
- Hydrogen peroxide + methanol -> formaldehyde + 2 Water in the cytosol. Peroxidase (Multiple Substrates) (EC 1.11.1.21, 1.11.1.6, 1.11.1.7), encoded by (SED_RS21690 or WP_000488349.1 or SED_RS10090 or WP_000019098.1) or (WP_000244731.1 or SED_RS21690).
- Secondary alcohol + Nicotinamide adenine dinucleotide <-> proton + Ketone + Nicotinamide adenine dinucleotide - reduced in the cytosol. Secondary_alcohol:NAD+ oxidoreductase, encoded by WP_000645184.1 or SED_RS08865 or SED_RS23405 or WP_000152558.1 or WP_000864924.1 or SED_RS07930.